Galactose metabolism in Capnocytophaga ochracea DSM 7271
Subsystem of 521097.5 (emmamglass/PATHGENN), a genome-scale metabolic model of Capnocytophaga ochracea DSM 7271. It holds 11 reactions and 14 genes.
The model file names no subsystems; reactions are grouped by the subsystem or pathway that their identifiers have in BiGG, VMH, KEGG or MetaCyc, so a group may be only a fragment of its pathway.
The model names genes by KEGG entries, such as coc:Coch_0195. These are probably homologs, not this organism's own genes.

reaction | equation | compartment | EC | gene rule | PMID
Lactose galactohydrolase | beta-Lactose + H2O ⇌ beta D-Galactose + ALPHA-D-GLUCOSE | cytosol | 3.2.1.108 | coc:Coch_0195 or alus:STSP2_02529 or coc:Coch_0590 or coc:Coch_1807 or coc:Coch_1016 or coc:Coch_1011 | -
Sucrose Alpha-Glucohydrolase | Sucrose + H2O ⇌ D-Fructose + ALPHA-D-GLUCOSE | cytosol | 3.2.1.10, 3.2.1.20, 3.2.1.26 | coc:Coch_1469 or coc:Coch_0224 | -
Stachyose Fructohydrolase | Stachyose + H2O ⇌ Manninotriose + D-Fructose | cytosol | 3.2.1.26 | coc:Coch_0224 | -
Raffinose Fructohydrolase | Melitose + H2O ⇌ Melibiose + D-Fructose | cytosol | 3.2.1.26 | coc:Coch_0224 | -
ATP:D-galactose 1-phosphotransferase | ATP + Galactose ⇌ D-Galactose 1-phosphate + ADP + H+ | cytosol | 2.7.1.6 | coc:Coch_1516 | -
UDPglucose:alpha-D-galactose-1-phosphate uridylyltransferase | UDP-glucose + D-Galactose 1-phosphate ⇌ UDP-galactose + Glucose-1-phosphate | cytosol | 2.7.7.12 | coc:Coch_1514 | -
4-epimerase | UDP-glucose ⇌ UDP-galactose | cytosol | 5.1.3.2 | add:HUW48_05120 or coc:Coch_1317 or coc:Coch_0923 | -
CTP:D-Tagatose 6-phosphate 1-phosphotransferase | D-Tagatose 6-phosphate + CTP ⇌ D-Tagatose 1,6-biphosphate + H+ + CDP | cytosol | 2.7.1.11 | coc:Coch_1624 | -
ITP:D-Tagatose 6-phosphate 1-phosphotransferase | ITP + D-Tagatose 6-phosphate ⇌ H+ + IDP + D-Tagatose 1,6-biphosphate | cytosol | 2.7.1.11 | coc:Coch_1624 | -
UTP:D-Tagatose 6-phosphate 1-phosphotransferase | UTP + D-Tagatose 6-phosphate ⇌ UDP + H+ + D-Tagatose 1,6-biphosphate | cytosol | 2.7.1.11 | coc:Coch_1624 | -
ATP:D-tagatose-6-phosphate 1-phosphotransferase | ATP + D-Tagatose 6-phosphate ⇌ ADP + H+ + D-Tagatose 1,6-biphosphate | cytosol | 2.7.1.11, 2.7.1.144, 2.7.1.56 | coc:Coch_1624 | -

Genes: coc:Coch_0195, alus:STSP2_02529, coc:Coch_0590, coc:Coch_1807, coc:Coch_1016, coc:Coch_1011, coc:Coch_1516, add:HUW48_05120, coc:Coch_1317, coc:Coch_0923, coc:Coch_1514, coc:Coch_1469, coc:Coch_0224, coc:Coch_1624